# Methane metabolism - Escherichia coli K-12 MG1655
KEGG pathway eco00680
Organism: Escherichia coli K-12 MG1655 (Prokaryotes > Bacteria > Enterobacteria > Escherichia)
Class: Metabolism > Energy metabolism

Methane is metabolized principally by methanotrophs and methanogens in the global carbon cycle. Methanotrophs consume methane as the only source of carbon, while methanogens produce methane as a metabolic byproduct. Methylotrophs, which are microorganisms that can obtain energy for growth by oxidizing one-carbon compounds, such as methanol and methane, are situated between methanotrophs and methanogens. Methanogens can obtain energy for growth by converting a limited number of substrates to methane under anaerobic conditions. Three types of methanogenic pathways are known: CO2 to methane, methanol to methane, and acetate to methane. Methanogens use 2-mercaptoethanesulfonate (CoM; coenzyme M) as the terminal methyl carrier in methanogenesis and have four enzymes for CoM biosynthesis. Coenzyme B-Coenzyme M heterodisulfide reductase (Hdr), requiring for the final reaction steps of methanogenic pathway, is divided into two types: cytoplasmic HdrABC in most methanogens and membrane-bound HdrED in Methanosarcina species. In methanotrophs and methyltrophs methane is oxidized to form formaldehyde, which is at the diverging point for further oxidation to CO2 for energy source and assimilation for biosynthesis. There are three pathways that convert formaldehyde to C2 or C3 compounds: serine pathway, ribulose monophosphate pathway, and xylulose monophosphate pathway. The first two pathways are found in prokaryotes and the third is found in yeast. As a special case of methylotrophs, various amines can be used as carbon sources in trimethylamine metabolism.

Serine biosynthesis, glycerate-3P => serine (module M00020, complete in this genome)
1) 3-Phospho-D-glycerate => 3-Phosphonooxypyruvate. 3-Phospho-D-glycerate + NAD+ <=> 3-Phosphonooxypyruvate + NADH + H+ (R01513, EC 1.1.1.95). Catalysed by D-3-phosphoglycerate dehydrogenase / 2-oxoglutarate reductase: serA (b2913).
2) 3-Phosphonooxypyruvate => O-Phospho-L-serine. O-Phospho-L-serine + 2-Oxoglutarate <=> 3-Phosphonooxypyruvate + L-Glutamate (R04173, EC 2.6.1.52). Catalysed by phosphoserine aminotransferase: serC (b0907).
3) O-Phospho-L-serine => L-Serine. O-Phospho-L-serine + H2O <=> L-Serine + Orthophosphate (R00582, EC 3.1.3.3). Catalysed by phosphoserine phosphatase: serB (b4388).

Formaldehyde assimilation, xylulose monophosphate pathway (module M00344, partly present)
1) Formaldehyde => Glycerone. Reaction R01440. No gene is listed for this step.
2) Glycerone => Glycerone phosphate. Reaction R01011. No gene is listed for this step.
3) Glycerone phosphate <=> D-Fructose 1,6-bisphosphate. D-Fructose 1,6-bisphosphate <=> Glycerone phosphate + D-Glyceraldehyde 3-phosphate (R01068, EC 4.1.2.13). Catalysed by fructose-bisphosphate aldolase, class II: fbaA (b2925); fructose-bisphosphate aldolase, class I: fbaB (b2097).
4) D-Fructose 1,6-bisphosphate => D-Fructose 6-phosphate. D-Fructose 1,6-bisphosphate + H2O <=> D-Fructose 6-phosphate + Orthophosphate (R00762, EC 3.1.3.11). Catalysed by fructose-1,6-bisphosphatase II: yggF (b2930), glpX (b3925); fructose-1,6-bisphosphatase I: fbp (b4232).

Further reactions
  Glycine => L-Serine. 5,10-Methylenetetrahydrofolate + Glycine + H2O <=> Tetrahydrofolate + L-Serine (R00945, EC 2.1.2.1). Catalysed by glycine hydroxymethyltransferase: glyA (b2551).
  2-Phospho-D-glycerate <=> Phosphoenolpyruvate. 2-Phospho-D-glycerate <=> Phosphoenolpyruvate + H2O (R00658, EC 4.2.1.11). Catalysed by enolase 1/2/3: eno (b2779).
  Phosphoenolpyruvate => Oxaloacetate. Orthophosphate + Oxaloacetate <=> H2O + Phosphoenolpyruvate + CO2 (R00345, EC 4.1.1.31). Catalysed by phosphoenolpyruvate carboxylase: ppc (b3956).
  Oxaloacetate => (S)-Malate. (S)-Malate + NAD+ <=> Oxaloacetate + NADH + H+ (R00342, EC 1.1.1.37). Catalysed by malate dehydrogenase: mdh (b3236).
  Acetate <=> Acetyl phosphate. ATP + Acetate <=> ADP + Acetyl phosphate (R00315, EC 2.7.2.1). Catalysed by acetate kinase: ackA (b2296).
  Acetyl phosphate <=> Acetyl-CoA. Acetyl-CoA + Orthophosphate <=> CoA + Acetyl phosphate (R00230, EC 2.3.1.8). Catalysed by phosphate acetyltransferase: pta (b2297).
  Acetate <=> Acetyl-CoA. ATP + Acetate + CoA <=> AMP + Diphosphate + Acetyl-CoA (R00235, EC 6.2.1.1). Catalysed by acetyl-CoA synthetase: acs (b4069).
  (2R)-3-Sulfolactate => 3-Sulfopyruvate. (2R)-3-Sulfolactate + NAD+ <=> 3-Sulfopyruvate + NADH + H+ (R07136, EC 1.1.1.37). Catalysed by malate dehydrogenase: mdh.
  D-Fructose 6-phosphate => D-Fructose 1,6-bisphosphate. ATP + D-Fructose 6-phosphate <=> ADP + D-Fructose 1,6-bisphosphate (R00756, EC 2.7.1.11). Catalysed by 6-phosphofructokinase 1: pfkA (b3916); 6-phosphofructokinase 2: pfkB (b1723).
  L-Serine => 5,10-Methylenetetrahydromethanopterin. L-Serine + 5,6,7,8-Tetrahydromethanopterin <=> 5,10-Methylenetetrahydromethanopterin + Glycine + H2O (R09099, EC 2.1.2.1). Catalysed by glycine hydroxymethyltransferase: glyA.
  2-Phospho-D-glycerate <=> 3-Phospho-D-glycerate (R01518, EC 5.4.2.11, 5.4.2.12). Catalysed by 2,3-bisphosphoglycerate-dependent phosphoglycerate mutase: gpmA (b0755); 2,3-bisphosphoglycerate-independent phosphoglycerate mutase: gpmM (b3612); 2,3-bisphosphoglycerate-dependent phosphoglycerate mutase: ytjC (b4395).
  Formate => CO2. Formate + NAD+ <=> H+ + CO2 + NADH (R00519, EC 1.17.1.9). Catalysed by formate dehydrogenase major subunit: fdoG (b3894); formate dehydrogenase iron-sulfur subunit: fdoH (b3893); formate dehydrogenase subunit gamma: fdoI (b3892).
  CO2 => Formate. CO2 + Hydrogen <=> Formate (R12754, EC 1.17.98.5). Catalysed by formate dehydrogenase (hydrogenase) / hydrogen-dependent carbon dioxide reductase: fdhF (b4079).
  Pyruvate => Phosphoenolpyruvate. ATP + Pyruvate + H2O <=> AMP + Phosphoenolpyruvate + Orthophosphate (R00199, EC 2.7.9.2). Catalysed by pyruvate, water dikinase: ppsA (b1702).
  S-(Hydroxymethyl)glutathione => S-Formylglutathione. S-(Hydroxymethyl)glutathione + NAD+ <=> S-Formylglutathione + NADH + H+ (R06983, EC 1.1.1.284). Catalysed by S-(hydroxymethyl)glutathione dehydrogenase / alcohol dehydrogenase: frmA (b0356).
  S-Formylglutathione => Formate. S-Formylglutathione + H2O <=> Formate + Glutathione (R00527, EC 3.1.2.12). Catalysed by S-formylglutathione hydrolase: frmB (b0355), yeiG (b2154).
  Trimethylamine N-oxide => Trimethylamine. Trimethylamine + 2 Ferricytochrome c + H2O <=> Trimethylamine N-oxide + 2 Ferrocytochrome c + 2 H+ (R02560, EC 1.7.2.3). Catalysed by trimethylamine-N-oxide reductase (cytochrome c): torA (b0997); trimethylamine-N-oxide reductase (cytochrome c): torZ (b1872).

Other genes on the map
  torC (b0996): cytochrome c menaquinol dehydrogenase TorC [K03532]
  torD (b0998): trimethylamine-N-oxide reductase-specific chaperone [K03533]
  torY (b1873): cytochrome c quinol dehydrogenase TorY [K07821]

Compounds on the reference map, across all species
CO2; Pyruvate; Acetyl-CoA; Acetate; Oxaloacetate; Glycine; Glyoxylate; Formate; L-Serine; Formaldehyde; Phosphoenolpyruvate; L-Tyrosine; D-Fructose 6-phosphate; Tetrahydrofolate; Glycerone phosphate; D-Glyceraldehyde 3-phosphate; Methanol; 5,10-Methylenetetrahydrofolate; (S)-Malate; Hydroxypyruvate; Glycerone; 3-Phospho-D-glycerate; D-Ribulose 5-phosphate; Methylamine; Acetyl phosphate; D-Xylulose 5-phosphate; CO; D-Glycerate; 2-Oxoadipate; D-Fructose 1,6-bisphosphate; Tyramine; Dimethylamine; Trimethylamine; Sulfoacetaldehyde; 2-Phospho-D-glycerate; Methanofuran; Coenzyme F420; Formylmethanofuran; O-Phospho-L-serine; S-Formylglutathione; N-Methyl-L-glutamate; Reduced coenzyme F420; Trimethylamine N-oxide; 5,6,7,8-Tetrahydromethanopterin; 5-Formyl-5,6,7,8-tetrahydromethanopterin; Methane; 3-Phosphonooxypyruvate; Coenzyme M; 2-(Methylthio)ethanesulfonate; 5,10-Methenyltetrahydromethanopterin; L-Malyl-CoA; 5,10-Methylenetetrahydromethanopterin; 5-Methyl-5,6,7,8-tetrahydromethanopterin; Coenzyme B; 5-Amino-6-(1-D-ribitylamino)uracil; Coenzyme M 7-mercaptoheptanoylthreonine-phosphate heterodisulfide; 3-Sulfopyruvate; D-arabino-Hex-3-ulose 6-phosphate; (2R)-O-Phospho-3-sulfolactate; (2R)-3-Sulfolactate; S-(Hydroxymethyl)glutathione; (R)-(Homo)2-citrate; 2-Oxopimelate; 2-Oxosuberate; 7-Oxoheptanoic acid; 7-Mercaptoheptanoic acid; 7-Mercaptoheptanoylthreonine; (-)-threo-Iso(homo)2-citrate; (R)-(Homo)3-citrate; (-)-threo-Iso(homo)3-citrate; 5-Methyl-H4SPT; Tetrahydrosarcinapterin; Coenzyme F420-3; Coenzyme F420-1; Coenzyme F420-0; 7,8-Didemethyl-8-hydroxy-5-deazariboflavin; (2S)-Lactyl-2-diphospho-5'-guanosine; (2S)-2-Phospholactate; cis-(Homo)2-aconitate; cis-(Homo)3-aconitate; gamma-Glutamyltyramine; (5-Formylfuran-3-yl)methyl phosphate; [5-(Aminomethyl)furan-3-yl]methyl phosphate; [5-(Aminomethyl)furan-3-yl]methyl diphosphate; (4-{4-[2-(gamma-L-Glutamylamino)ethyl]phenoxymethyl}furan-2-yl)methanamine; 5-Amino-5-(4-hydroxybenzyl)-6-(D-ribitylimino)-5,6-dihydrouracil; Dehydro coenzyme F420-0; Enolpyruvoyl-2-diphospho-5'-guanosine

Modules complete in this genome
  Serine biosynthesis, glycerate-3P => serine (M00020)

Related pathways
  Glycolysis / Gluconeogenesis; Pentose phosphate pathway; Glycine, serine and threonine metabolism; Lysine biosynthesis; Glyoxylate and dicarboxylate metabolism; Other carbon fixation pathways; Riboflavin metabolism; Folate biosynthesis; Nitrogen metabolism; Sulfur metabolism

References
  Graham DE et al. Identification of coenzyme M biosynthetic phosphosulfolactate synthase: a new family of sulfonate-biosynthesizing enzymes. J Biol Chem 277:13421-9 (2002) doi:10.1074/jbc.M201011200
  Deppenmeier U. The membrane-bound electron transport system of Methanosarcina species. J Bioenerg Biomembr 36:55-64 (2004) doi:10.1023/B:JOBB.0000019598.64642.97
  Hallam SJ et al. Reverse methanogenesis: testing the hypothesis with environmental genomics. Science 305:1457-62 (2004) doi:10.1126/science.1100025
  Welander PV and Metcalf WW. Loss of the mtr operon in Methanosarcina blocks growth on methanol, but not methanogenesis, and reveals an unknown methanogenic pathway. Proc Natl Acad Sci U S A 102:10664-9 (2005) doi:10.1073/pnas.0502623102
  Yurimoto H et al. Assimilation, dissimilation, and detoxification of formaldehyde, a central metabolic intermediate of methylotrophic metabolism. Chem Rec 5:367-75 (2005) doi:10.1002/tcr.20056
  Fricke WF et al. The genome sequence of Methanosphaera stadtmanae reveals why this human intestinal archaeon is restricted to methanol and H2 for methane formation and ATP synthesis. J Bacteriol 188:642-58 (2006) doi:10.1128/JB.188.2.642-658.2006
  Kato N et al. The physiological role of the ribulose monophosphate pathway in bacteria and archaea. Biosci Biotechnol Biochem 70:10-21 (2006) doi:10.1271/bbb.70.10
  Thauer RK et al. Methanogenic archaea: ecologically relevant differences in energy conservation. Nat Rev Microbiol 6:579-91 (2008) doi:10.1038/nrmicro1931
  Liffourrena AS et al. Pseudomonas putida A ATCC 12633 oxidizes trimethylamine aerobically via two different pathways. Arch Microbiol 192:471-6 (2010) doi:10.1007/s00203-010-0577-5
